314723.4 (emmamglass/PATHGENN), a genome-scale metabolic model of Borrelia hermsii DAH: subsystems with one or two reactions
The model file names no subsystems; reactions are grouped by the subsystem or pathway that their identifiers have in BiGG, VMH, KEGG or MetaCyc, so a group may be only a fragment of its pathway.
The model names genes by KEGG entries, such as bhr:BH0137. These are probably homologs, not this organism's own genes.

Fatty acid biosynthesis
- CoA + Palmitate + ATP -> AMP + Palmitoyl-CoA + PPi + H+ in the cytosol. Acyl-Coenzyme A Ligase (EC 6.2.1.3), encoded by bhr:BH0137 or bhr:BH0593.

Arachidonic acid metabolism
- 2 GSH + 15(S)-HPETE -> Oxidized glutathione + 15(S)-HETE + H2O in the cytosol. Glutathione: 15-HPETE oxidoreductase (EC 1.11.1.9), encoded by bhr:BH0519A.
- 5(S)-HPETE + 2 GSH -> 5-HETE + H2O + Oxidized glutathione in the cytosol. Glutathione: 5-HPETE oxidoreductase (EC 1.11.1.9), encoded by bhr:BH0519A.

molybdenum cofactor biosynthesis
- Molybdate + 5'-O-{[({[(5aR,8R,9aR)-2-amino-4-oxo-6-sulfanyl-7-sulfido-3,5,5a,8,9a,10-hexahydro-4H-pyrano[3,2-g]pteridin-8-yl]methoxy}phosphinato)oxy]phosphinato}adenosine + H+ <-> Mo-molybdopterin + H2O + AMP in the cytosol. Adenylyl-Molybdopterin:Molybdate Molybdate Transferase (Amp-Forming) (EC 2.10.1.1), encoded by iva:Isova_2221 or aai:AARI_04680.

Aminoacyl-tRNA biosynthesis
- L-Glutamine + Glu-tRNA(Gln) + H2O + ATP <-> Gln-tRNA(Gln) + ADP + Phosphate + L-Glutamate + H+ in the cytosol. Glu-Trna(Gln):L-Glutamine Amido-Ligase(Adp-Forming) (EC 6.3.5.7), encoded by bpak:X966_01710 or bhr:BH0341 or bhr:BH0342.
- Asn-tRNA(Asn) + ADP + Phosphate + L-Glutamate + 2 H+ <-> Asp-tRNA(Asn) + H2O + ATP + L-Glutamine in the cytosol. Asp-tRNA(Asn):L-glutamine amido-ligase (ADP-forming) (EC 6.3.5.6), encoded by bpak:X966_01710 or bhr:BH0341 or bhr:BH0342.

Phenylalanine metabolism
- 2-Phenylacetamide + H2O + H+ <-> NH3 + PACT in the cytosol. 2-phenylacetamide amidohydrolase (EC 3.5.1.4), encoded by lagg:B0E33_10030.
- PACT + ATP + CoA -> Phenylacetyl-CoA + PPi + AMP + 2 H+ in the cytosol. Phenylacetate-Coa Ligase (EC 6.2.1.30), encoded by dwd:DSCW_47150.

Nitrogen metabolism
- Carbamate + ATP <-> ADP + Carbamoylphosphate in the cytosol. ATP:carbamate phosphotransferase (EC 2.7.2.2), encoded by haxi:HAALTHF_04080n or bhr:BH0843A.

Glyoxylate and dicarboxylate metabolism
- 2-Phosphoglycolate + H2O -> Glycolate + Phosphate in the cytosol. Phosphoglycolate Phosphatase, Glyoxysomal (EC 3.1.3.18), encoded by tpi:TREPR_1028 or bhr:BH0676.
- 3-Oxalomalate <-> Oxaloacetate + Glyoxalate in the cytosol. 3-Oxalomalate Glyoxylate-Lyase (Oxaloacetate-Forming) (EC 4.1.3.13), no gene assigned.

Taurine and hypotaurine metabolism
- Acetyl-CoA + Phosphate <-> Acetylphosphate + CoA in the cytosol. Acetyl-Coa:Phosphate Acetyltransferase (EC 2.3.1.8), encoded by bhr:BH0589.
- ATP + Acetate <-> ADP + Acetylphosphate in the cytosol. Acetate Kinase (Ec:2.7.2.1) (EC 2.7.2.15), encoded by bhr:BH0622.

glycerol degradation V
- Phosphoenolpyruvate + Glycerone -> Pyruvate + Glycerone-phosphate in the cytosol. Phosphoenolpyruvate:glycerone phosphotransferase (EC 2.7.1.121), encoded by cms:CMS0705 or amyc:CU254_31160.

Styrene degradation
- Acrylamide + H2O -> Acrylate + NH3 in the cytosol. Acrylamidase (EC 3.5.1.4), encoded by lagg:B0E33_10030.

Tryptophan metabolism
- Indole-3-acetamide + H2O -> Indoleacetate + NH3 in the cytosol. Indole Acetamide Hydrolase (EC 3.5.1.4), encoded by lagg:B0E33_10030.

Aminobenzoate degradation
- Benzamide + H2O -> Benzoate + NH3 in the cytosol. Acylamide aminohydrolase (EC 3.5.1.4), encoded by lagg:B0E33_10030.

Pentose and glucuronate interconversions
- Glucose-1-phosphate + UTP <-> UDP-glucose + PPi in the cytosol. GALU (EC 2.7.7.9), encoded by bhr:BH0003 or bhr:BH0207.
- D-Lyxulose + ATP <-> D-Xylulose5-phosphate + ADP + H+ in the cytosol. Xylulokinase (EC 2.7.1.17), encoded by ock:EXM22_11490.

Sphingolipid metabolism
- Sulfatide + H2O <-> Cerebroside + Sulfate + H+ in the cytosol. Sulfatide sulfohydrolase (EC 3.1.6.1, 3.1.6.8), encoded by vir:X953_15095.

Steroid hormone biosynthesis
- Estrone 3-sulfate + H2O -> Estrone + Sulfate + H+ in the cytosol. Estrone 3-sulfate sulfohydrolase (EC 3.1.6.1, 3.1.6.2), encoded by vir:X953_15095.

Carbon fixation pathways in prokaryotes
- Succinate + NAD <-> Fumarate + NADH + H+ in the cytosol. Nadh-Dependent Fumarate Reductase (EC 1.3.1.6), encoded by hho:HydHO_0552.

Streptomycin biosynthesis
- D-Glucose + ATP <-> ADP + H+ + D-glucose-6-phosphate in the cytosol. Hexokinase (EC 2.7.1.1, 2.7.1.2), encoded by bce:BC0441 or plw:D5F53_09795 or myl:C3E77_01360.

Sulfur metabolism
- H2O + 3-phosphoadenylylsulfate -> Phosphate + APS in the cytosol. 3'-Phospho-5'-Adenylyl Sulfate 3'-Phosphohydrolase (EC 3.1.3.7), encoded by bhr:BH0619.
- H2O + O2 + MTTL -> Formaldehyde + H2S + H2O2 + H+ in the cytosol. Methanethiol:oxygen oxidoreductase (EC 1.8.3.4), no gene assigned.

D-Alanine metabolism
- L-Alanine <-> D-Alanine in the cytosol. ALAR (EC 5.1.1.1), encoded by bhr:BH0160.
- ATP + 2 D-Alanine -> ADP + Phosphate + H+ + Ala-Ala in the cytosol. ALAALAr (EC 6.3.2.4), encoded by bhi:L283_00955.

Glycerolipid metabolism
- Glycerol + ATP <-> ADP + H+ + Glycerol-3-phosphate in the cytosol. ATP:glycerol 3-phosphotransferase (EC 2.7.1.30), encoded by bhr:BH0241.

Synthesis and degradation of ketone bodies
- Acetoacetyl-CoA + H2O + Acetyl-CoA -> HMG-CoA + CoA + H+ in the cytosol. Hydroxymethylglutaryl Coa Synthase, Mitochondrial (EC 2.3.3.10, 4.1.3.5), encoded by bhi:L283_03425.

Lipoic acid metabolism
- Apoprotein + Octanoyl-ACP <-> Protein N6-(octanoyl)lysine + H+ + ACP in the cytosol. octanoyl-[acp]:protein N6-octanoyltransferase (EC 2.3.1.181), encoded by pcre:NCTC12858_00622.

Carbon fixation in photosynthetic organisms
- D-Erythrose4-phosphate + Glycerone-phosphate <-> Sedoheptulose 1,7-bisphosphate in the cytosol. Sedoheptulose 1,7-Bisphosphate D-Glyceraldehyde-3-Phosphate-Lyase (EC 4.1.2.-, 4.1.2.13), encoded by bhr:BH0445.

Pyruvate metabolism
- (R)-S-Lactoylglutathione + H2O <-> D-Lactate + GSH + H+ in the cytosol. Glyoxalase Ii (EC 3.1.2.6), encoded by roc:HF520_14930.
- NTP + Pyruvate <-> NDP + Phosphoenolpyruvate + H+ in the cytosol. NTP:pyruvate O2-phosphotransferase (EC 2.7.1.40), encoded by bhr:BH0348.

Fatty Acid Degradation
- 2 Acetyl-CoA <-> CoA + Acetoacetyl-CoA in the cytosol. Acetyl-Coa C-Acyltransferase, Putative / 3-Ketoacyl-Coa Thiolase, Putative (EC 2.3.1.9), encoded by bhi:L283_00530.

Fatty acid elongation
- Butyryl-CoA + Acetyl-CoA <-> 3-Oxohexanoyl-CoA + CoA in the cytosol. Acetyl-Coa C-Acyltransferase, Putative / 3-Ketoacyl-Coa Thiolase, Putative (EC 2.3.1.16, 2.3.1.9), encoded by bhi:L283_00530.

Phenylalanine, tyrosine and tryptophan biosynthesis
- Anthranilate + PRPP -> N-5-phosphoribosyl-anthranilate + PPi + H+ in the cytosol. ANPRT (EC 2.4.2.18), encoded by daa:AKL17_1428.

archaetidylserine and archaetidylethanolamine biosynthesis
- 16 Oxidized-ferredoxins + (2S)-2,3-bis{[(3R,7R,11R)-3,7,11,15-tetramethylhexadecyl]oxy}propyl phosphate <-> 2,3-Bis-O-(geranylgeranyl)glycerol 1-phosphate + 16 Reduced-ferredoxins + 16 H+ in the cytosol. rxn45744_c, no gene assigned.
- 8 NAD(P)+ + (2S)-2,3-bis{[(3R,7R,11R)-3,7,11,15-tetramethylhexadecyl]oxy}propyl phosphate <-> 8 H+ + 2,3-Bis-O-(geranylgeranyl)glycerol 1-phosphate + 8 NADH-P-OR-NOP in the cytosol. rxn46348_c (EC 1.3.1.101), no gene assigned.

Bisphenol degradation
- 4-Hydroxyphenylacetate + H2O <-> Quinol + Acetate in the cytosol. aryl-ester hydrolase (EC 3.1.1.-, 3.1.1.2), no gene assigned.

Valine, leucine and isoleucine biosynthesis
- Pyruvate + H+ + 2-Oxobutyrate <-> 2-Aceto-2-hydroxybutanoate + CO2 in the cytosol. 2-aceto-2-hydroxy-butyrate synthase (EC 2.2.1.6), no gene assigned.

capsaicin biosynthesis
- Isobutyryl-CoA + 2 Malonyl-acyl-carrierprotein- + 9 NADPH + 8 H+ <-> (E)-8-methyl-6-nonenoate + 5 H2O + 9 NADP + CoA + 2 ACP in the cytosol. rxn41088_c, no gene assigned.
- 3 H2O + H+ + Isobutyryl-CoA + 2 Malonyl-acyl-carrierprotein- <-> 4 O2 + CoA + 2 ACP + (E)-8-methyl-6-nonenoate in the cytosol. RXN-8926, no gene assigned.

L-lysine degradation IX
- L-Lysine + Pyruvate <-> Allysine + L-Alanine in the cytosol. L-Lysine:Pyruvate Aminotransferase, no gene assigned.

iron reduction and absorption
- 2 Fe2+ [extracellular] <-> 2 Fe2+ [cytosol]. RXN-9458.ce, no gene assigned.

L-proline biosynthesis II (from arginine)
- H2O + 2 H+ + Citrulline <-> CO2 + NH3 + Ornithine in the cytosol. L-Citrulline N5-carbamoyldihydrolase (EC 3.5.1.20), no gene assigned.

hydrogen production I
- 2 H2 + NAD + 2 Oxidized-ferredoxins <-> NADH + 3 H+ + 2 Reduced-ferredoxins in the cytosol. bifurcating [FeFe] hydrogenase (EC 1.12.1.4), no gene assigned.

nitrogen fixation II (flavodoxin)
- 6 Reduced-flavodoxins + H2O + ATP + 7 H+ + N2 <-> 6 Oxidized-flavodoxins + ADP + Phosphate + 2 NH3 in the cytosol. Reduced Flavodoxin:Dinitrogen Oxidoreductase (Atp-Hydrolysing) (EC 1.19.6.1), no gene assigned.

assimilatory sulfate reduction II
- 3 H2O + H2S + 6 Oxidized-ferredoxins <-> 6 H+ + Sulfite + 6 Reduced-ferredoxins in the cytosol. SULFITE-REDUCTASE-FERREDOXIN-RXN (EC 1.8.7.1), no gene assigned.

L-lysine degradation XI (mammalian)
- NAD(P)+ + H2O + Allysine <-> NADH-P-OR-NOP + 2 H+ + L-2-Aminoadipate in the cytosol. L-Alpha-Aminoadipate Delta-Semialdehyde:Nad+ Oxidoreductase (EC 1.2.1.31), no gene assigned.

4-aminophenol degradation
- p-Aminophenol + H2O + H+ <-> NH3 + Quinol in the cytosol. benzene-1,4-diol synthase (EC 3.5.4.-), no gene assigned.

superpathway of phospholipid biosynthesis I (bacteria)
- Glycerol-3-phosphate + strcoa <-> CoA + 1-octadecanoyl-sn-glycerol 3-phosphate in the cytosol. Acyl-Coa:Sn-Glycerol-3-Phosphate 1-O-Acyltransferase (EC 2.3.1.15), no gene assigned.

Chloroalkane and chloroalkene degradation
- H2O + NAD + Formaldehyde <-> NADH + Formate + 2 H+ in the cytosol. Formaldehyde:NAD+ oxidoreductase (EC 1.2.1.46), no gene assigned.

Valine, leucine and isoleucine degradation
- 2-Oxoglutarate + L-Isoleucine <-> L-Glutamate + 3MOP in the cytosol. L-Isoleucine:2-oxoglutarate aminotransferase (EC 2.6.1.42), no gene assigned.

formaldehyde assimilation I (serine pathway)
- 2 H2O + Acetyl-CoA -> CoA + Glyoxalate + 5 H+ in the cytosol. RXN-2802, no gene assigned.

L-valine degradation I
- NAD + CoA + 3-Methyl-2-oxobutanoate <-> NADH + CO2 + Isobutyryl-CoA in the cytosol. 3-Methyl-2-Oxobutanoate:Nad+ Oxidoreductase (Coa-Mehtylpropanoylating) (EC 1.2.1.25), no gene assigned.

nitrite-dependent anaerobic methane oxidation
- 2 NO <-> O2 + N2 in the cytosol. R09996, no gene assigned.